One subsystem of filtered-Reactions.tbl (DriesClose/Validation-PaRMMoSaHN), a genome-scale metabolic model of an organism or community that the file does not name: 3 reactions and 2 genes.

1. 4-hydroxybutanoyl-CoA hydro-lyase, EC 4.2.1.120
   4-Hydroxybutyryl-CoA => H2O + 3-Butenoyl-CoA  (cytosol)
   Genes: OCPOBL_18990
   KEGG R05337; MetaNetX MNXR95008

2. 4-hydroxybutanoyl-CoA dehydratase, EC 4.2.1.120
   4-Hydroxybutyryl-CoA => H2O + Crotonyl-CoA  (cytosol)
   Genes: OCPOBL_18990

3. Butyryl-CoA dehydrogenase (Etf complex), EC 1.3.1.109
   2 NADH + Crotonyl-CoA + 2 Oxidizedferredoxin => 2 NAD + Butyryl-CoA + 2 Reducedferredoxin  (cytosol)
   Genes: OCPOBL_18970

Genes: OCPOBL_18990, OCPOBL_18970

Subsystem: succinate fermentation to butanoate